# Cardiolipin Biosynthesis CL(16:1(9Z)/22:5(4Z,7Z,10Z,13Z,16Z)/20:4(5Z,8Z,11Z,14Z)/22:5(7Z,10Z,13Z,16Z,19Z)) (SMP0093297, PW094318)

Organism: Rattus norvegicus
Category: Metabolic

## Summary
Cardiolipin (CL) is an important component of the inner mitochondrial membrane where it constitutes about 20% of the total lipid composition. It is essential for the optimal function of numerous enzymes that are involved in mitochondrial energy metabolism (Wikipedia). Cardiolipin biosynthesis occurs mainly in the mitochondria, but there also exists an alternative synthesis route for CDP-diacylglycerol that takes place in the endoplasmic reticulum. This second route may supplement this pathway. All membrane-localized enzymes are coloured dark green in the image. First, dihydroxyacetone phosphate (or glycerone phosphate) from glycolysis is used by the cytosolic enzyme glycerol-3-phosphate dehydrogenase [NAD(+)] to synthesize sn-glycerol 3-phosphate. Second, the mitochondrial outer membrane enzyme glycerol-3-phosphate acyltransferase esterifies an acyl-group to the sn-1 position of sn-glycerol 3-phosphate to form 1-acyl-sn-glycerol 3-phosphate (lysophosphatidic acid or LPA). Third, the enzyme 1-acyl-sn-glycerol-3-phosphate acyltransferase converts LPA into phosphatidic acid (PA or 1,2-diacyl-sn-glycerol 3-phosphate) by esterifying an acyl-group to the sn-2 position of the glycerol backbone. PA is then transferred to the inner mitochondrial membrane to continue cardiolipin synthesis. Fourth, magnesium-dependent phosphatidate cytidylyltransferase catalyzes the conversion of PA into CDP-diacylglycerol. Fifth, CDP-diacylglycerol--glycerol-3-phosphate 3-phosphatidyltransferase synthesizes phosphatidylglycerophosphate (PGP). Sixth, phosphatidylglycerophosphatase and protein-tyrosine phosphatase dephosphorylates PGP to form phosphatidylglycerol (PG). Last, cardiolipin synthase catalyzes the synthesis of cardiolipin by transferring a phosphatidyl group from a second CDP-diacylglycerol to PG. It requires a divalent metal cation cofactor.

## Proteins
Phosphatidate cytidylyltransferase (Cds2, G3V8W2); Phosphatidylglycerophosphatase and protein-tyrosine phosphatase 1 (Ptpmt1, G3V7B6); CDP-diacylglycerol--glycerol-3-phosphate 3-phosphatidyltransferase (Pgs1, D4A5W8); Cardiolipin synthase (CMP-forming) (Crls1, Q5U2V5); Glycerol-3-phosphate dehydrogenase [NAD(+)] (Gpd1l, D3ZAP9); Glycerol-3-phosphate acyltransferase 2, mitochondrial (Gpat2, D3ZI76); 1-acylglycerol-3-phosphate O-acyltransferase 1

## Metabolites
CDP-DG(16:1(9Z)/22:5(4Z,7Z,10Z,13Z,16Z)); CDP-DG(20:4(5Z,8Z,11Z,14Z)/22:5(7Z,10Z,13Z,16Z,19Z)); CL(16:1(9Z)/22:5(4Z,7Z,10Z,13Z,16Z)/20:4(5Z,8Z,11Z,14Z)/22:5(7Z,10Z,13Z,16Z,19Z)); Coenzyme A; Cytidine monophosphate; Cytidine triphosphate; Dihydroxyacetone phosphate; Glycerol 3-phosphate; Hydrogen Ion; LPA(16:1(9Z)/0:0); NAD; NADH; Osbondoyl-CoA; PA(16:1(9Z)/22:5(4Z,7Z,10Z,13Z,16Z)); PG(16:1(9Z)/22:5(4Z,7Z,10Z,13Z,16Z)); PGP(16:1(9Z)/22:5(4Z,7Z,10Z,13Z,16Z)); Palmitoleyl-CoA; Phosphate; Pyrophosphate; Water

## Reactions and transport
1. NADH + Dihydroxyacetone phosphate + Hydrogen Ion => NAD + Glycerol 3-phosphate; catalysed by Glycerol-3-phosphate dehydrogenase [NAD(+)], cytoplasmic (Gpd1l)
2. Palmitoleyl-CoA + Glycerol 3-phosphate => Coenzyme A + LPA(16:1(9Z)/0:0); catalysed by Glycerol-3-phosphate acyltransferase 2, mitochondrial (Gpat2)
3. Osbondoyl-CoA + LPA(16:1(9Z)/0:0) => Coenzyme A + PA(16:1(9Z)/22:5(4Z,7Z,10Z,13Z,16Z)); catalysed by 1-acylglycerol-3-phosphate O-acyltransferase 1
4. Transport: PA(16:1(9Z)/22:5(4Z,7Z,10Z,13Z,16Z)) [Mitochondrial Outer Membrane] => PA(16:1(9Z)/22:5(4Z,7Z,10Z,13Z,16Z)) [Mitochondrial Inner Membrane]
5. PA(16:1(9Z)/22:5(4Z,7Z,10Z,13Z,16Z)) + Cytidine triphosphate => Pyrophosphate + CDP-DG(16:1(9Z)/22:5(4Z,7Z,10Z,13Z,16Z)); catalysed by Phosphatidate cytidylyltransferase (Cds2); EC 2.7.7.41
6. Glycerol 3-phosphate + CDP-DG(16:1(9Z)/22:5(4Z,7Z,10Z,13Z,16Z)) => Cytidine monophosphate + PGP(16:1(9Z)/22:5(4Z,7Z,10Z,13Z,16Z)); catalysed by CDP-diacylglycerol--glycerol-3-phosphate 3-phosphatidyltransferase (Pgs1); EC 2.7.8.5
7. PGP(16:1(9Z)/22:5(4Z,7Z,10Z,13Z,16Z)) + Water => PG(16:1(9Z)/22:5(4Z,7Z,10Z,13Z,16Z)) + Phosphate; catalysed by Phosphatidylglycerophosphatase and protein-tyrosine phosphatase 1 (Ptpmt1)
8. CDP-DG(20:4(5Z,8Z,11Z,14Z)/22:5(7Z,10Z,13Z,16Z,19Z)) + PG(16:1(9Z)/22:5(4Z,7Z,10Z,13Z,16Z)) => Cytidine monophosphate + CL(16:1(9Z)/22:5(4Z,7Z,10Z,13Z,16Z)/20:4(5Z,8Z,11Z,14Z)/22:5(7Z,10Z,13Z,16Z,19Z)); catalysed by Cardiolipin synthase (CMP-forming) (Crls1)

## Linked pathways
Glycolysis via Dihydroxyacetone phosphate